Cysteine and methionine metabolism in Desulfotomaculum nigrificans CO-1-SRB
Subsystem of KBase model GCF_000214435.1, a genome-scale metabolic model of Desulfotomaculum nigrificans CO-1-SRB. It holds 9 reactions and 9 genes.
The model file names no subsystems; reactions are grouped by the subsystem or pathway that their identifiers have in BiGG, VMH, KEGG or MetaCyc, so a group may be only a fragment of its pathway.

1. acetyl-CoA:L-serine O-acetyltransferase (rxn00423_c0), EC 2.3.1.30
   Acetyl-CoA + L-Serine => CoA + O-Acetyl-L-serine  (cytosol)
   Genes: DESCA_RS01050

2. O3-acetyl-L-serine:hydrogen-sulfide 2-amino-2-carboxyethyltransferase (rxn00649_c0), EC 2.5.1.47, 2.5.1.65
   H2S + O-Acetyl-L-serine => Acetate + L-Cysteine  (cytosol)
   Genes: DESCA_RS02595

3. S-Adenosyl-L-homocysteine hydrolase (rxn00141_c0), EC 3.3.1.1
   H2O + S-Adenosyl-homocysteine <=> Homocysteine + Adenosine  (cytosol)
   Genes: DESCA_RS05755

4. 5-Methyltetrahydrofolate:L-homocysteine S-methyltransferase (rxn00693_c0), EC 2.1.1.13
   Homocysteine + 5-Methyltetrahydrofolate <=> L-Methionine + Tetrahydrofolate  (cytosol)
   Genes: DESCA_RS08280

5. ATP:L-methionine S-adenosyltransferase (rxn00126_c0), EC 2.5.1.6
   H2O + ATP + L-Methionine => Phosphate + PPi + S-Adenosyl-L-methionine + H+  (cytosol)
   Genes: DESCA_RS13140

6. S-adenosyl-L-methionine carboxy-lyase [(5-deoxy-5-adenosyl)(3-aminopropyl)methylsulfonium-forming] (rxn00127_c0), EC 4.1.1.50
   S-Adenosyl-L-methionine + H+ => CO2 + S-Adenosylmethioninamine  (cytosol)
   Genes: DESCA_RS08245

7. S-Adenosylmethioninamine:putrescine 3-aminopropyltransferase (rxn01406_c0), EC 2.5.1.16
   Putrescine + S-Adenosylmethioninamine => H+ + 5-Methylthioadenosine + Spermidine  (cytosol)
   Genes: DESCA_RS12435

8. S-methyl-5'-thioadenosine:phosphate S-methyl-5-thio-alpha-D-ribosyl-transferase (rxn01022_c0), EC 2.4.2.28
   Phosphate + 5-Methylthioadenosine <=> Adenine + methylthioribose-1-phosphate  (cytosol)
   Genes: DESCA_RS05745

9. 5-Methylthio-5-deoxy-D-ribose-1-phosphate ketol-isomerase (rxn03057_c0), EC 5.3.1.23
   methylthioribose-1-phosphate <=> methylthioribulose-1-phosphate  (cytosol)
   Genes: DESCA_RS05750

Genes: DESCA_RS01050, DESCA_RS02595, DESCA_RS05750, DESCA_RS05745, DESCA_RS13140, DESCA_RS08280, DESCA_RS12435, DESCA_RS05755, DESCA_RS08245